Tyrosine metabolism in Streptococcus agalactiae MRI Z1 201
Subsystem of AGORA2 Streptococcus agalactiae MRI Z1 201, a genome-scale metabolic model of Streptococcus agalactiae MRI Z1 201, version 2.01. It holds 3 reactions and 7 genes.

- 3,4-Dihydroxymandelaldehyde + H+ + NADH <=> 3,4-Dihydroxyphenylethyleneglycol + NAD+ in the cytosol. 3, 4-Dihydroxyphenylethyleneglycol:NAD+ Oxidoreductase (EC 1.1.1.1), encoded by SAG0114_RS0103880 or QOR44_RS07990 or SAG0114_RS0103875.
- ATP + H+ + Protein tyrosine <=> Protein Tyrosine Phosphate + ADP in the cytosol. ATP:[protein]-L-tyrosine O-phosphotransferase (receptor-type), encoded by WP_000002567.1 or WP_001215127.1.
- 2-Oxoglutarate + L-tyrosine <=> 3-(4-hydroxyphenyl)pyruvate + L-glutamate in the cytosol. Tyrosine Transaminase (EC 2.6.1.1, 2.6.1.5, 2.6.1.57, 2.6.1.9), encoded by 1154838.3.716_18.peg or 1154838.3.813_21.peg.

Genes: SAG0114_RS0103880, QOR44_RS07990, SAG0114_RS0103875, WP_000002567.1, WP_001215127.1, 1154838.3.716_18.peg, 1154838.3.813_21.peg